Biotin metabolism in Vibrio cholerae serotype O1 (strain M66-2)
Subsystem of Path2Models BMID000000141314, a genome-scale metabolic model of Vibrio cholerae serotype O1 (strain M66-2). It holds 16 reactions and 14 genes.
The model assigns no subsystems; reactions are grouped by the KEGG pathway of their KEGG reaction, so a group may be only a fragment of its pathway. Arrows are two-way because the pipeline did not curate directions.

1. Biotinyl-5'-AMP:apo-[carboxylase] ligase (AMP-forming) (MNXR48741_i), EC 6.3.4.10, 6.3.4.11, 6.3.4.15, 6.3.4.9
   H(+) + AMP + Holo-[carboxylase] <=> biotinyl-5'-AMP + Apo-[carboxylase]  (intracellular)
   Genes: VCM66_0303
   KEGG R05145

2. biotin:CoA ligase (AMP-forming) (MNXR934_i), EC 6.2.1.11, 6.3.4.10, 6.3.4.11, 6.3.4.15, 6.3.4.9
   H(+) + ATP + biotin <=> diphosphate(3-) + biotinyl-5'-AMP  (intracellular)
   Genes: VCM66_0303
   KEGG R01074

3. 6-Carboxyhyxanoate:CoA ligase (AMP-forming) (MNXR1141_i), EC 6.2.1.14
   diphosphate(3-) + AMP + pimeloyl-CoA(5-) <=> CoA + pimelate(2-) + ATP  (intracellular)
   Genes: MetaCyc_GJAW_1131_MONOMER
   KEGG R03209

4. 7,8-Diaminononanoate:carbon-dioxide cyclo-ligase (MNXR1455_i), EC 6.3.3.3
   3 H(+) + dethiobiotin(1-) + ADP + phosphate <=> 7,8-diaminononanoate cation + CO(2) + ATP  (intracellular)
   Genes: VCM66_1071 or MetaCyc_GJAW_1133_MONOMER
   KEGG R03182

5. 6-Carboxyhexanoyl-CoA:L-alanine C-carboxyhexanoyltransferase (decarboxylating) (MNXR733_i), EC 2.3.1.47
   H(+) + L-alanine zwitterion + pimeloyl-CoA(5-) <=> 8-amino-7-oxononanoic acid zwitterion + CoA + CO(2)  (intracellular)
   Genes: VCM66_1069 or MetaCyc_GJAW_1131_MONOMER
   KEGG R03210

6. S-Adenosyl-L-methionine:8-amino-7-oxononanoate aminotransferase (MNXR700_i), EC 2.6.1.62
   8-amino-7-oxononanoic acid zwitterion + S-adenosyl-L-methionine <=> 7,8-diaminononanoate cation + S-adenosyl-4-methylthio-2-oxobutanoate  (intracellular)
   Genes: VCM66_1067 or MetaCyc_GJAW_1129_MONOMER
   KEGG R03231

7. RXN-11484.c (MNXR61376_i), EC 2.3.1.47
   8-amino-7-oxononanoic acid zwitterion + CO(2) + holo-[acyl-carrier protein] <=> Pimelyl-[acyl-carrier protein] + L-alanine zwitterion  (intracellular)
   Genes: VCM66_1069
   KEGG R10124

8. pimelyl-[acyl-carrier protein] methyl ester hydrolase (MNXR9407_i), EC 3.1.1.85
   Pimelyl-[acyl-carrier protein] + methanol <=> Pimelyl-[acyl-carrier protein] methyl ester + H2O  (intracellular)
   Genes: VCM66_2638
   KEGG R09725

9. glutaryl-[acp]-methyl-ester:malonyl-[acyl-carrier protein] C-acyltransferase (decarboxylating) (MNXR61371_i), EC 2.3.1.179, 2.3.1.41
   CO(2) + holo-[acyl-carrier protein] + 3-Ketopimeloyl-[acp] methyl ester <=> carboxyacetyl-[acyl-carrier protein] + Glutaryl-[acp] methyl ester  (intracellular)
   Genes: VCM66_2032 or VCM66_1943
   KEGG R10119

10. S-adenosyl-L-methionine:malonyl-CoA O-methyltransferase (MNXR61181_i), EC 2.1.1.197
   H(+) + S-adenosyl-L-homocysteine + Malonyl-[acp] methyl ester <=> S-adenosyl-L-methionine + carboxyacetyl-[acyl-carrier protein]  (intracellular)
   Genes: VCM66_1070
   KEGG R09543

11. dethiobiotin:sulfur sulfurtransferase (MNXR59220_i), EC 2.8.1.6
   2 H(+) + dethiobiotin(1-) + 2 S-adenosyl-L-methionine + 2 e(-) + a sulfur acceptor <=> biotin + 2 5'-deoxyadenosine + 2 L-methionine zwitterion  (intracellular)
   Genes: VCM66_1068
   KEGG R01078

12. malonyl-[acyl-carrier protein]-methyl-ester:malonyl-[acyl-carrier protein] C-acyltransferase (MNXR61367_i), EC 2.3.1.179, 2.3.1.41
   CO(2) + holo-[acyl-carrier protein] + 3-Ketoglutaryl-[acp] methyl ester <=> carboxyacetyl-[acyl-carrier protein] + Malonyl-[acp] methyl ester  (intracellular)
   Genes: VCM66_2032 or VCM66_1943
   KEGG R10115

13. 3-hydroxyglutaryl-[acp]-methyl-ester:NADP+ oxidoreductase (MNXR61368_i), EC 1.1.1.100
   H(+) + NADPH + 3-Ketoglutaryl-[acp] methyl ester <=> NADP(+) + 3-Hydroxyglutaryl-[acp] methyl ester  (intracellular)
   Genes: VCM66_1945
   KEGG R10116

14. 3-hydroxyglutaryl-[acp]-methyl-ester hydro-lyase (MNXR61369_i), EC 4.2.1.59
   H2O + Enoylglutaryl-[acp] methyl ester <=> 3-Hydroxyglutaryl-[acp] methyl ester  (intracellular)
   Genes: VCM66_2172
   KEGG R10117

15. 3-hydroxypimeloyl-[acp]-methyl-ester:NADP+ oxidoreductase (MNXR61372_i), EC 1.1.1.100
   H(+) + NADPH + 3-Ketopimeloyl-[acp] methyl ester <=> NADP(+) + 3-Hydroxypimeloyl-[acp] methyl ester  (intracellular)
   Genes: VCM66_1945
   KEGG R10120

16. 3-hydroxypimeloyl-[acp]-methyl-ester hydro-lyase (MNXR61373_i), EC 4.2.1.59
   H2O + Enoylpimeloyl-[acp] methyl ester <=> 3-Hydroxypimeloyl-[acp] methyl ester  (intracellular)
   Genes: VCM66_2172
   KEGG R10121

Genes: VCM66_0303, VCM66_1068, VCM66_1071, MetaCyc_GJAW_1133_MONOMER, VCM66_1067, MetaCyc_GJAW_1129_MONOMER, VCM66_1069, MetaCyc_GJAW_1131_MONOMER, VCM66_2638, VCM66_1070, VCM66_1945, VCM66_2172, VCM66_2032, VCM66_1943